Nicotinate and nicotinamide metabolism in Lactobacillus gasseri
Subsystem of Lactobacillus gasseri strain 494_LGAS (Tjmoutinho/Lactobacillus), a genome-scale metabolic model of Lactobacillus gasseri. It holds 10 reactions and 16 genes.
The model file names no subsystems; reactions are grouped by the subsystem or pathway that their identifiers have in BiGG, VMH, KEGG or MetaCyc, so a group may be only a fragment of its pathway.

1. Nicotinamide amidohydrolase (rxn00938_c), EC 3.5.1.19, 3.5.1.4
   H2O + Nicotinamide → NH3 + Niacin  (cytosol)
   Genes: 1596__SBML_DOT!SBML_DOT__peg_._1158 or 1596__SBML_DOT!SBML_DOT__peg_._1702 or 1596__SBML_DOT!SBML_DOT__peg_._388

2. Nicotinate D-ribonucleotide:diphosphate phosphoribosyltransferase (rxn01265_c), EC 2.4.2.11
   PPi + Nicotinate ribonucleotide ⇌ PRPP + Niacin  (cytosol)
   Genes: 1596__SBML_DOT!SBML_DOT__peg_._1011 or 1596__SBML_DOT!SBML_DOT__peg_._1701 or 1596__SBML_DOT!SBML_DOT__peg_._2026 or 1596__SBML_DOT!SBML_DOT__peg_._2575 or 1596__SBML_DOT!SBML_DOT__peg_._555

3. Nicotinate-nucleotide:pyrophosphate phosphoribosyltransferase (carboxylating) (rxn02402_c), EC 2.4.2.19
   H+ + PRPP + Quinolinate → CO2 + PPi + Nicotinate ribonucleotide  (cytosol)
   Genes: 1596__SBML_DOT!SBML_DOT__peg_._1519

4. Nicotinate D-ribonucleotide phosphohydrolase (rxn02400_c), EC 3.1.3.5
   H2O + Nicotinate ribonucleotide → Phosphate + Nicotinate D-ribonucleoside  (cytosol)
   Genes: 1596__SBML_DOT!SBML_DOT__peg_._631

5. ATP:nicotinamide-nucleotide adenylyltransferase (rxn02155_c), EC 2.7.7.1, 2.7.7.18
   ATP + Nicotinate ribonucleotide ⇌ PPi + Deamido-NAD  (cytosol)
   Genes: 1596__SBML_DOT!SBML_DOT__peg_._1380 or 1596__SBML_DOT!SBML_DOT__peg_._1380

6. deamido-NAD+:ammonia ligase (AMP-forming) (rxn00138_c), EC 6.3.1.5, 6.3.5.1
   ATP + NH3 + Deamido-NAD → NAD + PPi + AMP + 2 H+  (cytosol)
   Genes: 1596__SBML_DOT!SBML_DOT__peg_._1180 or 1596__SBML_DOT!SBML_DOT__peg_._554

7. ATP:NAD+ 2'-phosphotransferase (rxn00077_c), EC 2.7.1.23
   ATP + NAD ⇌ NADP + ADP + H+  (cytosol)
   Genes: 1596__SBML_DOT!SBML_DOT__peg_._1120

8. Nicotinamide ribonucleotide phosphohydrolase (rxn01670_c), EC 3.1.3.5
   H2O + Nicotinamide ribonucleotide → Phosphate + N-Ribosylnicotinamide  (cytosol)
   Genes: 1596__SBML_DOT!SBML_DOT__peg_._631

9. ATP:N-ribosylnicotinamide 5'-phosphotransferase (rxn01671_c), EC 2.7.1.22
   ATP + N-Ribosylnicotinamide ⇌ ADP + H+ + Nicotinamide ribonucleotide  (cytosol)
   Genes: 1596__SBML_DOT!SBML_DOT__peg_._1905 or 1596__SBML_DOT!SBML_DOT__peg_._324

10. ATP:nicotinamide-nucleotide adenylyltransferase (rxn00105_c), EC 2.7.7.1, 2.7.7.18
   ATP + Nicotinamide ribonucleotide ⇌ NAD + PPi  (cytosol)
   Genes: 1596__SBML_DOT!SBML_DOT__peg_._1380